Lactobacillus jensenii 1153 (Tjmoutinho/Lactobacillus): Exchange and demand reactions
Organism: Lactobacillus jensenii 1153
91 reactions.

Boundary reactions, extracellular, both ways: H+; L-methionine R-oxide; Pb; Glycine; L-alanylglycine; ala-L-Thr-L; PPi; ala-L-glu-L; Salicin; Cd2+; GLUM; D-Fructose; Glycerol-3-phosphate; H2O; L-Glutamate; Na+; Cu2+; D-Mannitol; Cys-Gly; L-Arginine; Ornithine; Maltose; Glycerol; Gly-Met; Phosphate; L-Methionine; Zn2+; ala-L-asp-L; Sucrose; Dulcose; Gly-Phe; D-Serine; L-Serine; D-Methionine; N-Acetyl-D-glucosamine; Gly-Cys; Ursin; LACT; XAN; Gly-Gln; Riboflavin; Sorbitol; D-Alanine; Mg; L-Malate; D-Mannose; Thyminose; L-Lactate; Gly-Tyr; fe3; Co2+; L-Methionine S-oxide; 2-Oxoglutarate; Hg2+; Ala-Leu; gly-asp-L; D-Glucose; TRHL; D-Ribose; HYXN; gly-pro-L; Gly-Leu; Mn2+; O2; gly-glu-L; Ala-Gln; Uracil; met-L-ala-L; gly-asn-L; Ala-His; Thiamin; CELB; CO2; Folate; ocdca; meso-2,6-Diaminopimelate; L-Lysine; Cl-; Nicotinamide ribonucleotide; CoA; K+; L-Valine; Heme; Spermidine; Menaquinone 7; L-Tryptophan; L-Isoleucine; Sulfate; Ca2+; PAN.
Boundary reactions, cytosol, both ways: Biomass.